Citrate cycle (TCA cycle) in Geodermatophilus chilensis
Subsystem of 2035835.0 (lanl/friendlyNets), a genome-scale metabolic model of Geodermatophilus chilensis. It holds 13 reactions and 17 genes.
The model file names no subsystems; reactions are grouped by the subsystem or pathway that their identifiers have in BiGG, VMH, KEGG or MetaCyc, so a group may be only a fragment of its pathway.

reaction | equation | compartment | EC | gene rule | PMID
rxn00250_c0: Pyruvate:carbon-dioxide ligase (ADP-forming) | ATP + Pyruvate + H2CO3 -> ADP + Phosphate + Oxaloacetate + H+ | cytosol | 6.4.1.1 | WP_100497803.1 or WP_100499835.1 | -
rxn00248_c0: (S)-malate:NAD+ oxidoreductase | NAD + L-Malate <-> NADH + Oxaloacetate + H+ | cytosol | 1.1.1.299, 1.1.1.37 | WP_100499501.1 or WP_100499160.1 or WP_100499230.1 | -
rxn00256_c0: acetyl-CoA:oxaloacetate C-acetyltransferase (thioester-hydrolysing) | H2O + Acetyl-CoA + Oxaloacetate -> CoA + H+ + Citrate | cytosol | 2.3.3.1, 2.3.3.16, 2.3.3.3 | WP_100498517.1 or WP_100499625.1 or WP_100501764.1 | -
rxn00974_c0: citrate hydro-lyase (cis-aconitate-forming) | Citrate <-> H2O + cis-Aconitate | cytosol | 4.2.1.3, 4.2.1.4 | WP_100497570.1 | -
rxn01388_c0: isocitrate hydro-lyase (cis-aconitate-forming) | Isocitrate <-> cis-Aconitate + H2O | cytosol | 4.2.1.3 | WP_100497570.1 | -
rxn00285_c0: Succinate:CoA ligase (ADP-forming) | ATP + CoA + Succinate -> ADP + Phosphate + Succinyl-CoA | cytosol | 6.2.1.5 | WP_100499508.1 and WP_100499509.1 | -
rxn01872_c0: succinyl-CoA:enzyme N6-(dihydrolipoyl)lysine S-succinyltransferase | Succinyl-CoA + Dihydrolipoamide <-> CoA + S-Succinyldihydrolipoamide | cytosol | 2.3.1.61 | WP_232807206.1 or WP_232806802.1 | -
rxn02376_c0: 3-Carboxy-1-hydroxypropyl-ThPP:lipoamde | 3-Carboxy-1-hydroxypropyl-ThPP + Lipoamide <-> S-Succinyldihydrolipoamide + TPP | cytosol | 1.2.4.2 | WP_232807206.1 or WP_232806802.1 | -
rxn00441_c0: 2-Oxoglutarate:Thiamin diphosphate 2-oxidoreductase(decarboxylating | 2-Oxoglutarate + TPP + H+ -> CO2 + 3-Carboxy-1-hydroxypropyl-ThPP | cytosol | 1.2.4.2 | WP_232807206.1 or WP_232806802.1 | -
rxn00799_c0: (S)-malate hydro-lyase (fumarate-forming) | L-Malate <-> H2O + Fumarate | cytosol | 4.2.1.2 | WP_100501765.1 | -
rxn01387_c0: Isocitrate:NADP+ oxidoreductase (decarboxylating) | Isocitrate + NADP <-> NADPH + H+ + Oxalosuccinate | cytosol | 1.1.1.42 | WP_100499500.1 | -
rxn00199_c0: oxalosuccinate carboxy-lyase (2-oxoglutarate-forming) | Oxalosuccinate + H+ -> CO2 + 2-Oxoglutarate | cytosol | 1.1.1.42, 4.1.1.- | WP_100499500.1 | -
rxn14048_c0: 2-oxoglutarate:ferredoxin oxidoreductase (decarboxylating) | CoA + 2-Oxoglutarate + 2 Oxidizedferredoxin -> CO2 + H+ + Succinyl-CoA + 2 Reducedferredoxin | cytosol | 1.2.7.3 | WP_100500625.1 or WP_100500625.1 or WP_100500624.1 | -

Genes: WP_100499500.1, WP_232807206.1, WP_232806802.1, WP_100497803.1, WP_100499835.1, WP_100499501.1, WP_100499160.1, WP_100499230.1, WP_100499508.1, WP_100499509.1, WP_100501765.1, WP_100497570.1, WP_100498517.1, WP_100499625.1, WP_100501764.1, WP_100500625.1, WP_100500624.1